Methane metabolism in Thermoanaerobacterium thermosaccharolyticum M0795
Subsystem of Path2Models BMID000000142258, a genome-scale metabolic model of Thermoanaerobacterium thermosaccharolyticum M0795. It holds 17 reactions and 25 genes.
The model assigns no subsystems; reactions are grouped by the KEGG pathway of their KEGG reaction, so a group may be only a fragment of its pathway. Arrows are two-way because the pipeline did not curate directions.

reaction | equation | compartment | EC | gene rule | PMID
MNXR2184_i: D-fructose-1,6-bisphosphate D-glyceraldehyde-3-phosphate-lyase (glycerone-phosphate-forming) | D-fructofuranose 1,6-bisphosphate(4-) <-> D-glyceraldehyde 3-phosphate + glycerone phosphate | intracellular | 4.1.2.13 | Thethe_00905 or Thethe_00906 or Thethe_01737 or Thethe_02139 or Thethe_02593 | -
MNXR1537_i: ATP:glycerone phosphotransferase | H(+) + ADP + glycerone phosphate <-> ATP + glycerone | intracellular | 2.7.1.29 | Thethe_00588 or Thethe_00589 | -
MNXR39694_i: ATP:D-fructose-6-phosphate 1-phosphotransferase | H(+) + D-fructofuranose 1,6-bisphosphate(4-) + ADP <-> ATP + beta-D-fructofuranose 6-phosphate(2-) | intracellular | 2.7.1.11 | Thethe_00748 | -
MNXR39683_i: D-Fructose-1,6-bisphosphate 1-phosphohydrolase | H2O + D-fructofuranose 1,6-bisphosphate(4-) <-> beta-D-fructofuranose 6-phosphate(2-) + phosphate | intracellular | 3.1.3.11 | Thethe_00748 | -
MNXR4184_i: 3-Phospho-D-glycerate:NAD+ 2-oxidoreductase | H(+) + NADH(2-) + 3-phospho-hydroxypyruvate <-> 3-phospho-D-glycerate + NAD(+) | intracellular | 1.1.1.95 | Thethe_02137 or Thethe_02634 | -
MNXR4195_i: 2-Phospho-D-glycerate 2,3-phosphomutase | 3-phospho-D-glycerate <-> 2-phospho-D-glycerate | intracellular | 5.4.2.1, 5.4.2.4 | Thethe_01322 or Thethe_02040 | -
MNXR1898_i: 2-phospho-D-glycerate hydro-lyase (phosphoenolpyruvate-forming) | H2O + phosphoenolpyruvate <-> 2-phospho-D-glycerate | intracellular | 4.2.1.11 | Thethe_02039 | -
MNXR4502_i: acetyl-CoA:phosphate acetyltransferase | CoA + acetyl phosphate(2-) <-> acetyl-CoA(4-) + phosphate | intracellular | 2.3.1.8 | Thethe_01468 or Thethe_02120 | -
MNXR56605_i: pyruvate:ferredoxin 2-oxidoreductase (CoA-acetylating) | H(+) + CO(2) + reduced ferredoxin + acetyl-CoA(4-) <-> CoA + oxidized ferredoxin + pyruvate | intracellular | 1.2.7.-, 1.2.7.1 | Thethe_00063 or Thethe_01963 or Thethe_00286 or Thethe_02325 | -
MNXR8397_i: carbon-monoxide,water:ferredoxin oxidoreductase | CO(2) + reduced ferredoxin <-> oxidized ferredoxin + H2O + carbon monoxide(1+) | intracellular | 1.2.7.4 | Thethe_00613 | -
MNXR18594_i: carbon monoxide dehydrogenase/acetyl-CoA synthase (CODH/ACS) | H(+) + acetyl-CoA(4-) + 5,6,7,8-tetrahydromethanopterin(3-) <-> CoA + 5-methyl-5,6,7,8-tetrahydromethanopterin + carbon monoxide(1+) | intracellular | 1.2.7.4, 1.2.99.2, 2.1.1.245, 2.3.1.-, 2.3.1.169 | Thethe_00613 | -
MNXR4414_i: ATP:pyruvate,water phosphotransferase | H2O + pyruvate + ATP <-> 2 H(+) + AMP + phosphoenolpyruvate + phosphate | intracellular | 2.7.9.2 | Thethe_00749 | -
MNXR390_i: ATP:acetate phosphotransferase | acetyl phosphate(2-) + ADP <-> acetate + ATP | intracellular | 2.7.2.1, 2.7.2.15 | Thethe_01467 | -
MNXR4481_i: (R)-2-phospho-3-sulfolactate phosphohydrolase | (2R)-2-O-phosphonato-3-sulfonatolactate(4-) + H2O <-> (R)-3-sulfolactate + phosphate | intracellular | 3.1.3.71 | Thethe_00622 | -
MNXR2619_i: 5,10-Methylenetetrahydrofolate:glycine hydroxymethyltransferase | (6R)-5,10-methylenetetrahydrofolate + H2O + glycine <-> L-serine + (6S)-5,6,7,8-tetrahydrofolate | intracellular | 2.1.2.1 | Thethe_00566 or Thethe_01958 | -
MNXR18595_i: 5,10-methylenetetrahydromethanopterin:glycine hydroxymethyltransferase | H2O + glycine + 5,10-methylenetetrahydromethanopterin(3-) <-> L-serine + 5,6,7,8-tetrahydromethanopterin(3-) | intracellular | 2.1.2.-, 2.1.2.1 | Thethe_00566 | -
MNXR5465_i: L-Serine:glyoxylate aminotransferase | L-serine + glyoxylate <-> glycine + 3-hydroxypyruvate | intracellular | 2.6.1.45 | Thethe_00566 | -